# Histidine metabolism - Microbacterium sp. SGAir0570
KEGG pathway mics00340
Organism: Microbacterium sp. SGAir0570 (Prokaryotes > Bacteria > Actinomycetota > Microbacterium)
The steps and any description are KEGG's general ones. This genome's genes are matched to them by orthology.
Class: Metabolism > Amino acid metabolism

## Histidine biosynthesis, PRPP => histidine (module M00026, complete in this genome)
Step 1: 5-Phospho-alpha-D-ribose 1-diphosphate <=> 1-(5-Phospho-D-ribosyl)-ATP. 1-(5-Phospho-D-ribosyl)-ATP + Diphosphate <=> ATP + 5-Phospho-alpha-D-ribose 1-diphosphate (R01071, EC 2.4.2.17). Catalysed by ATP phosphoribosyltransferase: C1N74_08650.
Step 2: 1-(5-Phospho-D-ribosyl)-ATP => Phosphoribosyl-AMP. 1-(5-Phospho-D-ribosyl)-ATP + H2O <=> Phosphoribosyl-AMP + Diphosphate (R04035, EC 3.6.1.31). Catalysed by phosphoribosyl-ATP pyrophosphohydrolase: C1N74_08655.
Step 3: Phosphoribosyl-AMP => 5-(5-Phospho-D-ribosylaminoformimino)-1-(5-phosphoribosyl)-imidazole-4-carboxamide. Phosphoribosyl-AMP + H2O <=> 5-(5-Phospho-D-ribosylaminoformimino)-1-(5-phosphoribosyl)-imidazole-4-carboxamide (R04037, EC 3.5.4.19). Catalysed by phosphoribosyl-AMP cyclohydrolase: C1N74_08640.
Step 4: 5-(5-Phospho-D-ribosylaminoformimino)-1-(5-phosphoribosyl)-imidazole-4-carboxamide <=> N-(5'-Phospho-D-1'-ribulosylformimino)-5-amino-1-(5''-phospho-D-ribosyl)-4-imidazolecarboxamide (R04640, EC 5.3.1.16). Catalysed by phosphoribosyl isomerase A: C1N74_05230.
Step 5: N-(5'-Phospho-D-1'-ribulosylformimino)-5-amino-1-(5''-phospho-D-ribosyl)-4-imidazolecarboxamide => D-erythro-1-(Imidazol-4-yl)glycerol 3-phosphate. N-(5'-Phospho-D-1'-ribulosylformimino)-5-amino-1-(5''-phospho-D-ribosyl)-4-imidazolecarboxamide + L-Glutamine <=> D-erythro-1-(Imidazol-4-yl)glycerol 3-phosphate + 1-(5'-Phosphoribosyl)-5-amino-4-imidazolecarboxamide + L-Glutamate (R04558, EC 4.3.2.10). Catalysed by imidazole glycerol-phosphate synthase subunit HisF: C1N74_08645; imidazole glycerol-phosphate synthase subunit HisH: C1N74_05225.
Step 6: D-erythro-1-(Imidazol-4-yl)glycerol 3-phosphate => 3-(Imidazol-4-yl)-2-oxopropyl phosphate. D-erythro-1-(Imidazol-4-yl)glycerol 3-phosphate <=> 3-(Imidazol-4-yl)-2-oxopropyl phosphate + H2O (R03457, EC 4.2.1.19). Catalysed by imidazoleglycerol-phosphate dehydratase: C1N74_05220.
Step 7: 3-(Imidazol-4-yl)-2-oxopropyl phosphate <=> L-Histidinol phosphate. L-Histidinol phosphate + 2-Oxoglutarate <=> 3-(Imidazol-4-yl)-2-oxopropyl phosphate + L-Glutamate (R03243, EC 2.6.1.9). Catalysed by histidinol-phosphate aminotransferase: C1N74_05215, C1N74_15235.
Step 8: L-Histidinol phosphate => L-Histidinol. L-Histidinol phosphate + H2O <=> L-Histidinol + Orthophosphate (R03013, EC 3.1.3.15). Catalysed by histidinol-phosphatase: C1N74_07195.
Step 9: L-Histidinol => L-Histidinal. L-Histidinol + NAD+ <=> L-Histidinal + NADH + H+ (R03012, EC 1.1.1.23). Catalysed by histidinol dehydrogenase: hisD (C1N74_05895).
Step 10: L-Histidinal => L-Histidine. L-Histidinal + H2O + NAD+ <=> L-Histidine + NADH + H+ (R01163, EC 1.1.1.23). Catalysed by histidinol dehydrogenase: hisD.

## Further reactions
  Imidazole-4-acetaldehyde => Imidazole-4-acetate. Imidazole-4-acetaldehyde + NAD+ + H2O <=> Imidazole-4-acetate + NADH + H+ (R04065, EC 1.2.1.3). Catalysed by aldehyde dehydrogenase (NAD+): C1N74_05550.

## Compounds on the reference map, across all species
L-Glutamate; 2-Oxoglutarate; L-Aspartate; 5-Phospho-alpha-D-ribose 1-diphosphate; L-Histidine; Carnosine; Histamine; N-Formimino-L-glutamate; Urocanate; L-Histidinol; N-Formyl-L-aspartate; N-Formyl-L-glutamate; L-Histidinol phosphate; N(pi)-Methyl-L-histidine; beta-Alanyl-N(pi)-methyl-L-histidine; 3-(Imidazol-4-yl)-2-oxopropyl phosphate; L-Histidinal; 1-(5-Phospho-D-ribosyl)-ATP; Phosphoribosyl-AMP; Imidazole-4-acetate; Imidazol-5-yl-pyruvate; N-Formimino-L-aspartate; 4-Imidazolone-5-propanoate; 1-(5-Phosphoribosyl)imidazole-4-acetate; D-erythro-1-(Imidazol-4-yl)glycerol 3-phosphate; 1-(5'-Phosphoribosyl)-5-amino-4-imidazolecarboxamide; 5-(5-Phospho-D-ribosylaminoformimino)-1-(5-phosphoribosyl)-imidazole-4-carboxamide; N-(5'-Phospho-D-1'-ribulosylformimino)-5-amino-1-(5''-phospho-D-ribosyl)-4-imidazolecarboxamide; N-Methylhistamine; Imidazole-4-acetaldehyde; (1-Ribosylimidazole)-4-acetate; 4-Imidazolone-5-acetate; 4-(beta-Acetylaminoethyl)imidazole; Hydantoin-5-propionate; Imidazole lactate; Ergothioneine; Thiourocanic acid; 4-Oxoglutaramate; Hercynine; Methylimidazole acetaldehyde; Methylimidazoleacetic acid; N-Carbamyl-L-glutamate; Isoglutamine; Formylisoglutamine; Dihydrourocanate; S-(Hercyn-2-yl)-L-cysteine S-oxide; gamma-L-Glutamyl-S-(hercyn-2-yl)-L-cysteine S-oxide

## Modules complete in this genome
  Histidine biosynthesis, PRPP => histidine (M00026)

## Related pathways
  Pentose phosphate pathway; Purine metabolism; Alanine, aspartate and glutamate metabolism
